One subsystem of AGORA2 Escherichia coli EC1869, a genome-scale metabolic model of Escherichia coli EC1869, version 2.01: 132 reactions and 13 genes (part 2 of 2).

65. 4-methyl-hexanoyl-ACPmalonyl-[acyl-carrier-protein] C-acyltransferase (decarboxylating), EC 2.3.1.41
   4-methyl-hexanoyl-ACP + proton + Malonyl-[acyl-carrier protein] -> 6-methyl-3-oxo-octanoyl-ACP + acyl carrier protein + Carbon dioxide  (cytosol)
   Genes: ECEC1869_RS18190 and (ECEC1869_RS18170 or ECEC1869_RS18915)
   MetaNetX MNXR47555

66. 6-methyl-3-oxo-octanoyl-ACPNADP+ oxidoreductase, EC 1.1.1.100
   6-methyl-3-oxo-octanoyl-ACP + proton + Nicotinamide adenine dinucleotide phosphate - reduced <-> 6-methyl-3-hydroxy-octanoyl-ACP + Nicotinamide adenine dinucleotide phosphate  (cytosol)
   Genes: ECEC1869_RS18935 or ECEC1869_RS18180
   MetaNetX MNXR27638

67. 6-methyl-3-hydroxy-octanoyl-ACP hydro-lyase, EC 4.2.1.59
   6-methyl-3-hydroxy-octanoyl-ACP -> 6-methyl-trans-oct-2-enoyl-ACP + Water  (cytosol)
   MetaNetX MNXR27639

68. 6-methyl-trans-oct-2-enoyl-ACPNAD+ oxidoreductase (A-specific), EC 1.3.1.9
   6-methyl-trans-oct-2-enoyl-ACP + proton + Nicotinamide adenine dinucleotide - reduced -> 6-methyl-octanoyl-ACP + Nicotinamide adenine dinucleotide  (cytosol)
   Genes: ECEC1869_RS16355
   MetaNetX MNXR27708

69. 6-methyl-octanoyl-ACPmalonyl-[acyl-carrier-protein] C-acyltransferase (decarboxylating), EC 2.3.1.41
   6-methyl-octanoyl-ACP + proton + Malonyl-[acyl-carrier protein] -> 8-methyl-3-oxo-decanoyl-ACP + acyl carrier protein + Carbon dioxide  (cytosol)
   Genes: (ECEC1869_RS18915 or ECEC1869_RS18170) and ECEC1869_RS18190
   MetaNetX MNXR47556

70. 8-methyl-3-oxo-decanoyl-ACPNADP+ oxidoreductase, EC 1.1.1.100
   8-methyl-3-oxo-decanoyl-ACP + proton + Nicotinamide adenine dinucleotide phosphate - reduced <-> 8-methyl-3-hydroxy-decanoyl-ACP + Nicotinamide adenine dinucleotide phosphate  (cytosol)
   Genes: ECEC1869_RS18935 or ECEC1869_RS18180
   MetaNetX MNXR27642

71. 8-methyl-3-hydroxy-decanoyl-ACP hydro-lyase, EC 4.2.1.59
   8-methyl-3-hydroxy-decanoyl-ACP -> 8-methyl-trans-dec-2-enoyl-ACP + Water  (cytosol)
   MetaNetX MNXR27643

72. 8-methyl-trans-dec-2-enoyl-ACPNAD+ oxidoreductase (A-specific), EC 1.3.1.9
   8-methyl-trans-dec-2-enoyl-ACP + proton + Nicotinamide adenine dinucleotide - reduced -> 8-methyl-decanoyl-ACP + Nicotinamide adenine dinucleotide  (cytosol)
   Genes: ECEC1869_RS16355
   MetaNetX MNXR27709

73. 8-methyl-decanoyl-ACPmalonyl-[acyl-carrier-protein] C-acyltransferase (decarboxylating), EC 2.3.1.41
   8-methyl-decanoyl-ACP + proton + Malonyl-[acyl-carrier protein] -> 10-methyl-3-oxo-dodecanoyl-ACP + acyl carrier protein + Carbon dioxide  (cytosol)
   Genes: (ECEC1869_RS18170 or ECEC1869_RS18915) and ECEC1869_RS18190
   MetaNetX MNXR47557

74. 10-methyl-3-oxo-dodecanoyl-ACPNADP+ oxidoreductase, EC 1.1.1.100
   10-methyl-3-oxo-dodecanoyl-ACP + proton + Nicotinamide adenine dinucleotide phosphate - reduced <-> 10-methyl-3-hydroxy-dodecanoyl-ACP + Nicotinamide adenine dinucleotide phosphate  (cytosol)
   Genes: ECEC1869_RS18935 or ECEC1869_RS18180
   MetaNetX MNXR27646

75. 10-methyl-3-hydroxy-dodecanoyl-ACP hydro-lyase, EC 4.2.1.59
   10-methyl-3-hydroxy-dodecanoyl-ACP -> 10-methyl-trans-dodec-2-enoyl-ACP + Water  (cytosol)
   MetaNetX MNXR27647

76. 10-methyl-trans-dodec-2-enoyl-ACPNAD+ oxidoreductase (A-specific), EC 1.3.1.9
   10-methyl-trans-dodec-2-enoyl-ACP + proton + Nicotinamide adenine dinucleotide - reduced -> 10-methyl-dodecanoyl-ACP + Nicotinamide adenine dinucleotide  (cytosol)
   Genes: ECEC1869_RS16355
   MetaNetX MNXR27710

77. 4-methyl-pentanoyl-ACPmalonyl-[acyl-carrier-protein] C-acyltransferase (decarboxylating), EC 2.3.1.41
   4-methyl-pentanoyl-ACP + proton + Malonyl-[acyl-carrier protein] -> 6-methyl-3-oxo-heptanoyl-ACP + acyl carrier protein + Carbon dioxide  (cytosol)
   Genes: (ECEC1869_RS18915 or ECEC1869_RS18170) and ECEC1869_RS18190
   MetaNetX MNXR47569

78. 6-methyl-3-oxo-heptanoyl-ACPNADP+ oxidoreductase, EC 1.1.1.100
   6-methyl-3-oxo-heptanoyl-ACP + proton + Nicotinamide adenine dinucleotide phosphate - reduced <-> 6-methyl-3-hydroxy-heptanoyl-ACP + Nicotinamide adenine dinucleotide phosphate  (cytosol)
   Genes: ECEC1869_RS18935 or ECEC1869_RS18180
   MetaNetX MNXR27688

79. 3-oxoacyl-[acyl-carrier-protein] synthase (n-C6:0), EC 2.3.1.41
   Butyryl-ACP (n-C4:0ACP) + proton + Malonyl-[acyl-carrier protein] -> 3-Oxohexanoyl-[acyl-carrier protein] + acyl carrier protein + Carbon dioxide  (cytosol)
   Genes: (ECEC1869_RS18190 and (ECEC1869_RS18170 or ECEC1869_RS18915)) or ECEC1869_RS10475
   MetaNetX MNXR81385

80. 3-oxoacyl-[acyl-carrier-protein] reductase (n-C6:0), EC 1.1.1.100
   3-Oxohexanoyl-[acyl-carrier protein] + proton + Nicotinamide adenine dinucleotide phosphate - reduced <-> (R)-3-Hydroxyhexanoyl-[acyl-carrier protein] + Nicotinamide adenine dinucleotide phosphate  (cytosol)
   Genes: ECEC1869_RS18180 or ECEC1869_RS18935
   MetaNetX MNXR68190

81. 3-hydroxyacyl-[acyl-carrier-protein] dehydratase (n-C6:0), EC 4.2.1.59
   (R)-3-Hydroxyhexanoyl-[acyl-carrier protein] -> Water + trans-Hex-2-enoyl-[acyl-carrier protein]  (cytosol)
   MetaNetX MNXR68177

82. enoyl-[acyl-carrier-protein] reductase (NADH) (n-C6:0), EC 1.3.1.9
   proton + Nicotinamide adenine dinucleotide - reduced + trans-Hex-2-enoyl-[acyl-carrier protein] -> Hexanoyl-ACP (n-C6:0ACP) + Nicotinamide adenine dinucleotide  (cytosol)
   Genes: ECEC1869_RS16355
   MetaNetX MNXR68780

83. 3-oxoacyl-[acyl-carrier-protein] synthase (n-C8:0), EC 2.3.1.41
   proton + Hexanoyl-ACP (n-C6:0ACP) + Malonyl-[acyl-carrier protein] -> 3-Oxooctanoyl-[acyl-carrier protein] + acyl carrier protein + Carbon dioxide  (cytosol)
   Genes: (ECEC1869_RS18190 and (ECEC1869_RS18170 or ECEC1869_RS18915)) or ECEC1869_RS10475
   MetaNetX MNXR81386

84. 3-oxoacyl-[acyl-carrier-protein] reductase (n-C8:0), EC 1.1.1.100
   3-Oxooctanoyl-[acyl-carrier protein] + proton + Nicotinamide adenine dinucleotide phosphate - reduced <-> (R)-3-Hydroxyoctanoyl-[acyl-carrier protein] + Nicotinamide adenine dinucleotide phosphate  (cytosol)
   Genes: ECEC1869_RS18180 or ECEC1869_RS18935
   MetaNetX MNXR68191

85. 3-hydroxyacyl-[acyl-carrier-protein] dehydratase (n-C8:0), EC 4.2.1.59
   (R)-3-Hydroxyoctanoyl-[acyl-carrier protein] -> Water + trans-Oct-2-enoyl-[acyl-carrier protein]  (cytosol)
   MetaNetX MNXR68178

86. enoyl-[acyl-carrier-protein] reductase (NADH) (n-C8:0), EC 1.3.1.9
   proton + Nicotinamide adenine dinucleotide - reduced + trans-Oct-2-enoyl-[acyl-carrier protein] -> Nicotinamide adenine dinucleotide + Octanoyl-ACP (n-C8:0ACP)  (cytosol)
   Genes: ECEC1869_RS16355
   MetaNetX MNXR68782

87. 6-methyl-heptanoyl-ACPmalonyl-[acyl-carrier-protein] C-acyltransferase (decarboxylating), EC 2.3.1.41
   6-methyl-heptanoyl-ACP + proton + Malonyl-[acyl-carrier protein] -> 8-methyl-3-oxo-nonanoyl-ACP + acyl carrier protein + Carbon dioxide  (cytosol)
   Genes: (ECEC1869_RS18915 or ECEC1869_RS18170) and ECEC1869_RS18190
   MetaNetX MNXR47570

88. 8-methyl-3-oxo-nonanoyl-ACPNADP+ oxidoreductase, EC 1.1.1.100
   8-methyl-3-oxo-nonanoyl-ACP + proton + Nicotinamide adenine dinucleotide phosphate - reduced <-> 8-methyl-3-hydroxy-nonanoyl-ACP + Nicotinamide adenine dinucleotide phosphate  (cytosol)
   Genes: ECEC1869_RS18180 or ECEC1869_RS18935
   MetaNetX MNXR27692

89. 8-methyl-nonanoyl-ACPmalonyl-[acyl-carrier-protein] C-acyltransferase (decarboxylating), EC 2.3.1.41
   8-methyl-nonanoyl-ACP + proton + Malonyl-[acyl-carrier protein] -> 10-methyl-3-oxo-undecanoyl-ACP + acyl carrier protein + Carbon dioxide  (cytosol)
   Genes: ECEC1869_RS18190 and (ECEC1869_RS18170 or ECEC1869_RS18915)
   MetaNetX MNXR47571

90. 10-methyl-3-oxo-undecanoyl-ACPNADP+ oxidoreductase, EC 1.1.1.100
   10-methyl-3-oxo-undecanoyl-ACP + proton + Nicotinamide adenine dinucleotide phosphate - reduced <-> 10-methyl-3-hydroxy-undecanoyl-ACP + Nicotinamide adenine dinucleotide phosphate  (cytosol)
   Genes: ECEC1869_RS18180 or ECEC1869_RS18935
   MetaNetX MNXR27696

91. beta-ketoacyl-ACP synthase, EC 2.3.1.41
   Acetyl-ACP + proton + Malonyl-[acyl-carrier protein] -> acyl carrier protein + Acetoacetyl-ACP + Carbon dioxide  (cytosol)
   Genes: ((ECEC1869_RS18915 or ECEC1869_RS18170) and ECEC1869_RS18190) or ECEC1869_RS10475
   MetaNetX MNXR83172

92. 3-oxoacyl-[acyl-carrier-protein] reductase (n-C4:0), EC 1.1.1.100
   Acetoacetyl-ACP + proton + Nicotinamide adenine dinucleotide phosphate - reduced <-> (3R)-3-Hydroxyacyl-[acyl-carrier protein] + Nicotinamide adenine dinucleotide phosphate  (cytosol)
   Genes: ECEC1869_RS18935 or ECEC1869_RS18180
   MetaNetX MNXR74285

93. 3-hydroxyacyl-[acyl-carrier-protein] dehydratase (n-C4:0), EC 4.2.1.59
   (3R)-3-Hydroxyacyl-[acyl-carrier protein] -> But-2-enoyl-[acyl-carrier protein] + Water  (cytosol)
   MetaNetX MNXR71008

94. enoyl-[acyl-carrier-protein] reductase (NADH) (n-C4:0), EC 1.3.1.9
   But-2-enoyl-[acyl-carrier protein] + proton + Nicotinamide adenine dinucleotide - reduced -> Butyryl-ACP (n-C4:0ACP) + Nicotinamide adenine dinucleotide  (cytosol)
   Genes: ECEC1869_RS16355

95. 12-methyl-trans-tridec-2-enoyl-ACPNAD+ oxidoreductase (A-specific), EC 1.3.1.9
   12-methyl-trans-tridec-2-enoyl-ACP + proton + Nicotinamide adenine dinucleotide - reduced -> 12-methyl-tridecanoyl-ACP + Nicotinamide adenine dinucleotide  (cytosol)
   Genes: ECEC1869_RS16355
   MetaNetX MNXR27723

96. 14-methyl-trans-pentadec-2-enoyl-ACPNAD+ oxidoreductase (A-specific), EC 1.3.1.9
   14-methyl-trans-pentadec-2-enoyl-ACP + proton + Nicotinamide adenine dinucleotide - reduced -> 14-methyl-pentadecanoyl-ACP + Nicotinamide adenine dinucleotide  (cytosol)
   Genes: ECEC1869_RS16355
   MetaNetX MNXR27724

97. 4-methyl-trans-pent-2-enoyl-ACPNAD+ oxidoreductase (A-specific), EC 1.3.1.9
   4-methyl-trans-pent-2-enoyl-ACP + proton + Nicotinamide adenine dinucleotide - reduced -> 4-methyl-pentanoyl-ACP + Nicotinamide adenine dinucleotide  (cytosol)
   Genes: ECEC1869_RS16355
   MetaNetX MNXR27719

98. 6-methyl-trans-hept-2-enoyl-ACPNAD+ oxidoreductase (A-specific), EC 1.3.1.9
   6-methyl-trans-hept-2-enoyl-ACP + proton + Nicotinamide adenine dinucleotide - reduced -> 6-methyl-heptanoyl-ACP + Nicotinamide adenine dinucleotide  (cytosol)
   Genes: ECEC1869_RS16355
   MetaNetX MNXR27720

99. 8-methyl-trans-non-2-enoyl-ACPNAD+ oxidoreductase (A-specific), EC 1.3.1.9
   8-methyl-trans-non-2-enoyl-ACP + proton + Nicotinamide adenine dinucleotide - reduced -> 8-methyl-nonanoyl-ACP + Nicotinamide adenine dinucleotide  (cytosol)
   Genes: ECEC1869_RS16355
   MetaNetX MNXR27721

100. 3-hydroxyacyl-CoA dehydratase (3-hydroxyisobutyryl-CoA), EC 4.2.1.17
   2-Methylprop-2-enoyl-CoA + Water -> (S)-3-Hydroxyisobutyryl-CoA  (cytosol)
   Genes: ECEC1869_RS10390 or ECEC1869_RS02575
   MetaNetX MNXR32870

101. 2-Methylprop-2-enoyl-CoA (2-Methylbut-2-enoyl-CoA), EC 4.2.1.17
   2-methylcrotonoyl-CoA(4-) + Water <-> (2S,3S)-3-hydroxy-2-methylbutanoyl-CoA(4-)  (cytosol)
   Genes: ECEC1869_RS10390 or ECEC1869_RS02575
   MetaNetX MNXR1873

102. 3-hydroxyacyl-CoA dehydrogenase (2-Methylacetoacetyl-CoA), EC 1.1.1.35
   (2S,3S)-3-hydroxy-2-methylbutanoyl-CoA(4-) + Nicotinamide adenine dinucleotide <-> 2-methylacetoacetyl-CoA(4-) + proton + Nicotinamide adenine dinucleotide - reduced  (cytosol)
   Genes: ((ECEC1869_RS02575 or ECEC1869_RS10390) and unknown gene) or (ECEC1869_RS02575 or ECEC1869_RS10390)
   MetaNetX MNXR2909

103. Fatty-Acid- Coenzyme A Ligase (Tetradecanoate), EC 6.2.1.3
   ATP + Coenzyme A + tetradecanoate (n-C14:0) -> AMP + Diphosphate + Tetradecanoyl-CoA (n-C14:0CoA)  (cytosol)
   Genes: WP_000954308.1 or ECEC1869_RS13835

104. C160 Fatty Acid Activation, EC 6.2.1.3
   ATP + Coenzyme A + Hexadecanoate (n-C16:0) -> AMP + Palmitoyl-CoA (n-C16:0CoA) + Diphosphate  (cytosol)
   Genes: ECEC1869_RS13835 or WP_000954308.1

105. Fatty-Acid- Coenzyme A Ligase (Hexadecenoate)
   ATP + Coenzyme A + Hexadecenoate (n-C16:1) <-> AMP + Hexadecenoyl-CoA (n-C16:1CoA) + Diphosphate  (cytosol)
   Genes: ECEC1869_RS13835 or WP_000954308.1
   MetaNetX MNXR99156

106. C180 Fatty Acid Activation, EC 6.2.1.3
   ATP + Coenzyme A + octadecanoate (n-C18:0) -> AMP + Diphosphate + Stearoyl-CoA (n-C18:0CoA)  (cytosol)
   Genes: WP_000954308.1 or ECEC1869_RS13835

107. C181 Fatty Acid Activation, EC 6.2.1.3
   ATP + Coenzyme A + octadecenoate (n-C18:1) -> AMP + Octadecenoyl-CoA (n-C18:1CoA) + Diphosphate  (cytosol)
   Genes: ECEC1869_RS13835 or WP_000954308.1

108. fatty-acid--CoA ligase (ANTEISO15), EC 6.2.1.3
   ATP + Coenzyme A + Fatty acid (Anteiso-C15:0) <-> fa4coa,Anteiso-C15:0 CoA Anteisopentadecanoyl-CoA + AMP + Diphosphate  (cytosol)
   Genes: WP_000954308.1 or ECEC1869_RS13835
   MetaNetX MNXR27602

109. fatty-acid--CoA ligase (ANTEISO17), EC 6.2.1.3
   ATP + Coenzyme A + Fatty acid (Anteiso-C17:0) <-> fa12coa,Anteiso-C17:0 CoA Anteisoheptadecanoyl-CoA + AMP + Diphosphate  (cytosol)
   Genes: WP_000954308.1 or ECEC1869_RS13835
   MetaNetX MNXR27605

110. fatty-acid--CoA ligase (ISO14), EC 6.2.1.3
   ATP + Coenzyme A + Fatty acid (Iso-C14:0) <-> AMP + fa1coa,Iso-C14:0 CoA Isotetradecanoyl-CoA + Diphosphate  (cytosol)
   Genes: WP_000954308.1 or ECEC1869_RS13835
   MetaNetX MNXR27601

111. fatty-acid--CoA ligase (ISO15), EC 6.2.1.3
   ATP + Coenzyme A + Fatty acid (Iso-C15:0) <-> AMP + fa3coa,Iso-C15:0 CoA Isopentadecanoyl-CoA + Diphosphate  (cytosol)
   Genes: WP_000954308.1 or ECEC1869_RS13835
   MetaNetX MNXR27603

112. fatty-acid--CoA ligase (ISO16), EC 6.2.1.3
   ATP + Coenzyme A + Fatty acid (iso-C16:0) <-> AMP + fa6coa,Iso-C16:0 CoA Isohexadecanoyl-CoA + Diphosphate  (cytosol)
   Genes: WP_000954308.1 or ECEC1869_RS13835
   MetaNetX MNXR27604

113. fatty-acid--CoA ligase (ISO17), EC 6.2.1.3
   ATP + Coenzyme A + Fatty acid (Iso-C17:0) <-> AMP + fa11coa, Iso-C17:0 CoA Isoheptadecanoyl-CoA + Diphosphate  (cytosol)
   Genes: WP_000954308.1 or ECEC1869_RS13835
   MetaNetX MNXR27606

114. 3-hydroxyacyl-CoA dehydrogenase (acetoacetyl-CoA), EC 1.1.1.35
   Acetoacetyl-CoA + proton + Nicotinamide adenine dinucleotide - reduced <-> (S)-3-hydroxybutanoyl-CoA(4-) + Nicotinamide adenine dinucleotide  (cytosol)
   Genes: ((ECEC1869_RS02575 or ECEC1869_RS10390) and unknown gene) or (ECEC1869_RS10390 or ECEC1869_RS02575)
   MetaNetX MNXR2899

115. 3-hydroxyacyl-CoA dehydratase (3-hydroxybutanoyl-CoA), EC 4.2.1.17
   (S)-3-hydroxybutanoyl-CoA(4-) <-> crotonoyl-CoA(4-) + Water  (cytosol)
   Genes: ECEC1869_RS10390 or ECEC1869_RS02575
   MetaNetX MNXR1863

116. 3-hydroxyacyl-CoA dehydrogenase (3-oxohexanoyl-CoA), EC 1.1.1.35
   3-Oxohexanoyl-CoA + proton + Nicotinamide adenine dinucleotide - reduced <-> (S)-3-Hydroxyhexanoyl-CoA + Nicotinamide adenine dinucleotide  (cytosol)
   Genes: (unknown gene and (ECEC1869_RS10390 or ECEC1869_RS02575)) or (ECEC1869_RS02575 or ECEC1869_RS10390)
   MetaNetX MNXR2901

117. 3-hydroxyacyl-CoA dehydrogenase (3-oxooctanoyl-CoA), EC 1.1.1.35
   3-Oxooctanoyl-CoA + proton + Nicotinamide adenine dinucleotide - reduced <-> (S)-3-Hydroxyoctanoyl-CoA + Nicotinamide adenine dinucleotide  (cytosol)
   Genes: ((ECEC1869_RS02575 or ECEC1869_RS10390) and unknown gene) or (ECEC1869_RS10390 or ECEC1869_RS02575)
   MetaNetX MNXR2902

118. 3-hydroxyacyl-CoA dehydratase (3-hydroxyoctanoyl-CoA), EC 4.2.1.17
   (S)-3-Hydroxyoctanoyl-CoA <-> Water + trans-Oct-2-enoyl-CoA  (cytosol)
   Genes: ECEC1869_RS02575 or ECEC1869_RS10390
   MetaNetX MNXR1867

119. 3-hydroxyacyl-CoA dehydrogenase (3-oxodecanoyl-CoA), EC 1.1.1.35
   3-Oxodecanoyl-CoA + proton + Nicotinamide adenine dinucleotide - reduced <-> (S)-3-Hydroxydecanoyl-CoA + Nicotinamide adenine dinucleotide  (cytosol)
   Genes: (unknown gene and (ECEC1869_RS10390 or ECEC1869_RS02575)) or (ECEC1869_RS02575 or ECEC1869_RS10390)
   MetaNetX MNXR2903

120. 3-hydroxyacyl-CoA dehydratase (3-hydroxydecanoyl-CoA), EC 4.2.1.17
   (S)-3-Hydroxydecanoyl-CoA <-> trans-Dec-2-enoyl-CoA + Water  (cytosol)
   Genes: ECEC1869_RS10390 or ECEC1869_RS02575
   MetaNetX MNXR1868

121. 3-hydroxyacyl-CoA dehydrogenase (3-oxododecanoyl-CoA), EC 1.1.1.35
   3-Oxododecanoyl-CoA + proton + Nicotinamide adenine dinucleotide - reduced <-> (S)-3-Hydroxydodecanoyl-CoA + Nicotinamide adenine dinucleotide  (cytosol)
   Genes: (unknown gene and (ECEC1869_RS10390 or ECEC1869_RS02575)) or (ECEC1869_RS02575 or ECEC1869_RS10390)
   MetaNetX MNXR2904

122. 3-hydroxyacyl-CoA dehydratase (3-hydroxydodecanoyl-CoA), EC 4.2.1.17
   (S)-3-Hydroxydodecanoyl-CoA <-> trans-Dodec-2-enoyl-CoA + Water  (cytosol)
   Genes: ECEC1869_RS02575 or ECEC1869_RS10390
   MetaNetX MNXR1869

123. 3-hydroxyacyl-CoA dehydrogenase (3-oxotetradecanoyl-CoA), EC 1.1.1.35
   3-Oxotetradecanoyl-CoA + proton + Nicotinamide adenine dinucleotide - reduced <-> (S)-3-Hydroxytetradecanoyl-CoA + Nicotinamide adenine dinucleotide  (cytosol)
   Genes: ((ECEC1869_RS10390 or ECEC1869_RS02575) and unknown gene) or (ECEC1869_RS10390 or ECEC1869_RS02575)
   MetaNetX MNXR2905

124. 3-hydroxyacyl-CoA dehydratase (3-hydroxytetradecanoyl-CoA), EC 4.2.1.17
   (S)-3-Hydroxytetradecanoyl-CoA <-> Water + trans-Tetradec-2-enoyl-CoA  (cytosol)
   Genes: ECEC1869_RS02575 or ECEC1869_RS10390
   MetaNetX MNXR1870

125. 3-hydroxyacyl-CoA dehydrogenase (3-oxohexadecanoyl-CoA), EC 1.1.1.35
   3-oxopalmitoyl-CoA(4-) + proton + Nicotinamide adenine dinucleotide - reduced <-> (S)-3-Hydroxyhexadecanoyl-CoA + Nicotinamide adenine dinucleotide  (cytosol)
   Genes: (unknown gene and (ECEC1869_RS02575 or ECEC1869_RS10390)) or (ECEC1869_RS10390 or ECEC1869_RS02575)
   MetaNetX MNXR2906

126. 3-hydroxyacyl-CoA dehydratase (3-hydroxyhexadecanoyl-CoA), EC 4.2.1.17
   (S)-3-Hydroxyhexadecanoyl-CoA <-> Water + trans-Hexadec-2-enoyl-CoA  (cytosol)
   Genes: ECEC1869_RS10390 or ECEC1869_RS02575
   MetaNetX MNXR1871

127. 3-hydroxyadipyl-CoA dehydrogenase (NADH), EC 1.1.1.35
   (3S)-3-Hydroxyadipyl-CoA + Nicotinamide adenine dinucleotide -> proton + Nicotinamide adenine dinucleotide - reduced + 3-Oxoadipyl-CoA  (cytosol)
   Genes: (unknown gene and (ECEC1869_RS02575 or ECEC1869_RS10390)) or (ECEC1869_RS02575 or ECEC1869_RS10390)
   MetaNetX MNXR60328

128. Palmitoyl Coenzyme A Hydrolase
   docosanoylcoa + Water <-> Coenzyme A + Behenic acid + proton  (cytosol)
   Genes: ECEC1869_RS22850 or ECEC1869_RS11260
   MetaNetX MNXR103463

129. Palmitoyl Coenzyme A Hydrolase, EC 3.1.2.2
   Water + tetracosanoyl-CoA (n-C24:0CoA) <-> Coenzyme A + proton + lignocerate  (cytosol)
   Genes: ECEC1869_RS22850 or ECEC1869_RS11260

130. RE3237
   Water + nervonyl coenzyme A <-> Coenzyme A + proton + nervonate  (cytosol)
   Genes: ECEC1869_RS11260 or ECEC1869_RS22850
   MetaNetX MNXR103843

131. RE3238
   11-cis-eicosenoyl-CoA + Water <-> Eicosenoic acid + Coenzyme A + proton  (cytosol)
   Genes: ECEC1869_RS22850 or ECEC1869_RS11260
   MetaNetX MNXR103844

132. RE3239
   cis-13-docosenoyl-CoA + Water <-> Coenzyme A + docosenoic acid (C22:1) + proton  (cytosol)
   Genes: ECEC1869_RS22850 or ECEC1869_RS11260
   MetaNetX MNXR103845

Subsystem: Fatty acid synthesis